# Nucleotide excision repair - Salmonella enterica subsp. enterica serovar Typhimurium U288
KEGG pathway setu03420
Organism: Salmonella enterica subsp. enterica serovar Typhimurium U288 (Prokaryotes > Bacteria > Enterobacteria > Salmonella)
The steps and any description are KEGG's general ones. This genome's genes are matched to them by orthology.
Only part of this genome's gene assignments is listed here.
Class: Genetic Information Processing > Replication and repair

Nucleotide excision repair (NER) is a mechanism to recognize and repair bulky DNA damage caused by compounds, environmental carcinogens, and exposure to UV-light. In humans hereditary defects in the NER pathway are linked to at least three diseases: xeroderma pigmentosum (XP), Cockayne syndrome (CS), and trichothiodystrophy (TTD). The repair of damaged DNA involves at least 30 polypeptides within two different sub-pathways of NER known as transcription-coupled repair (TCR-NER) and global genome repair (GGR-NER). TCR refers to the expedited repair of lesions located in the actively transcribed strand of genes by RNA polymerase II (RNAP II). In GGR-NER the first step of damage recognition involves XPC-hHR23B complex together with XPE complex (in prokaryotes, uvrAB complex). The following steps of GGR-NER and TCR-NER are similar.

Genes:
* ligA (STU288_08500): NAD-dependent DNA ligase LigA [K01972; EC 6.5.1.2]
* ligB (STU288_18895): NAD-dependent DNA ligase LigB [K01972; EC 6.5.1.2]
* STU288_20135: DNA polymerase I [K02335; EC 2.7.7.7]
* uvrD (STU288_19915): DNA-dependent helicase II [K03657; EC 5.6.2.4]
* uvrA (STU288_21360): excinuclease ABC subunit A [K03701]
* STU288_10415: excinuclease ABC subunit B [K03702]
* uvrC (STU288_06120): excinuclease ABC subunit C [K03703]
* STU288_02415: transcription-repair coupling factor [K03723; EC 5.6.2.4]
